Pathway: Protein export - Clostridium botulinum A3 Loch Maree
KEGG pathway cbl03060
Organism: Clostridium botulinum A3 Loch Maree (Prokaryotes > Bacteria > Clostridia > Clostridium)
The steps and any description are KEGG's general ones. This genome's genes are matched to them by orthology.
Class: Genetic Information Processing > Folding, sorting and degradation

Genes
secY (CLK_2904): preprotein translocase, SecY subunit [K03076]
secE (CLK_2938): preprotein translocase, SecE subunit [K03073]
secG (CLK_3413): preprotein translocase, SecG subunit [K03075]
secD (CLK_2456): protein-export membrane protein SecD [K03072]
secF (CLK_2455): protein-export membrane protein SecF [K03074]
yajC (CLK_2460): preprotein translocase, YajC subunit [K03210]
CLK_3129: putative sporulation protein/membrane protein insertase, OxaA family [K03217]
secA (CLK_3351): preprotein translocase, SecA subunit [K03070; EC 7.4.2.8]
ffh (CLK_1826): signal recognition particle protein [K03106; EC 3.6.5.4]
srpB (CLK_3975): bacterial signal recognition particle RNA [K01983]
ftsY (CLK_1828): signal recognition particle-docking protein FtsY [K03110]
lepB (CLK_1820): signal peptidase I [K03100; EC 3.4.21.89]
lepB (CLK_3783): signal peptidase I [K03100; EC 3.4.21.89]
lspA (CLK_0956): signal peptidase II [K03101; EC 3.4.23.36]
